Degradation of aromatic compounds - Marinobacter sp. LQ44
KEGG pathway mlq01220
Organism: Marinobacter sp. LQ44 (Prokaryotes > Bacteria > other Gammaproteobacteria > Marinobacter)
Projected from a reference pathway through KEGG orthologs, so not all of it need apply to this organism.
Class: Pathway map

Microorganisms are known to be capable of degrading diverse chemical substances including man-made chemicals in the environment that are mostly aromatic compounds. This diagram illustrates combination patterns of reaction modules for biodegradation of aromatic compounds, consisting of three main types of ring dihydroxylation modules, followed by meta- or ortho-cleavage modules, together with an optional preprocessing module for converting methyl group to carboxyl group on the aromatic ring.

Catechol meta-cleavage, catechol => acetyl-CoA / 4-methylcatechol => propanoyl-CoA (module M00569, complete in this genome):
Step 1: Catechol => 2-Hydroxymuconate semialdehyde. Catechol + Oxygen <=> 2-Hydroxymuconate semialdehyde (R00816, EC 1.13.11.2). Catalysed by catechol 2,3-dioxygenase: ASQ50_09230.
Step 2: 2-Hydroxymuconate semialdehyde => 2-Hydroxymuconate. 2-Hydroxymuconate semialdehyde + NAD+ + H2O <=> 2-Hydroxymuconate + NADH + H+ (R02762, EC 1.2.1.85). Catalysed by aminomuconate-semialdehyde/2-hydroxymuconate-6-semialdehyde dehydrogenase: ASQ50_09225.
Step 3: 2-Hydroxymuconate <=> gamma-Oxalocrotonate (R03966, EC 5.3.2.6). Catalysed by 4-oxalocrotonate tautomerase: ASQ50_02690, ASQ50_09195.
Step 4: gamma-Oxalocrotonate => 2-Hydroxy-2,4-pentadienoate. gamma-Oxalocrotonate <=> 2-Hydroxy-2,4-pentadienoate + CO2 (R02602, EC 4.1.1.77). Catalysed by 2-oxo-3-hexenedioate decarboxylase: ASQ50_09200.
- Alternative to steps 2-4: 2-Hydroxymuconate semialdehyde => 2-Hydroxy-2,4-pentadienoate. 2-Hydroxy-2,4-pentadienoate + Formate <=> 2-Hydroxymuconate semialdehyde + H2O (R02604, EC 3.7.1.9). Catalysed by 2-hydroxymuconate-semialdehyde hydrolase: ASQ50_09220.
Step 5: 2-Hydroxy-2,4-pentadienoate => 4-Hydroxy-2-oxopentanoate. 2-Hydroxy-2,4-pentadienoate + H2O <=> 4-Hydroxy-2-oxopentanoate (R02601, EC 4.2.1.80). Catalysed by 2-oxopent-4-enoate/cis-2-oxohex-4-enoate hydratase: ASQ50_09215.
Step 6: 4-Hydroxy-2-oxopentanoate => Pyruvate + Acetaldehyde. Acetaldehyde + Pyruvate <=> 4-Hydroxy-2-oxopentanoate (R00750, EC 4.1.3.39). Catalysed by 4-hydroxy 2-oxovalerate aldolase: ASQ50_04355, ASQ50_09205.
Step 7: Acetaldehyde => Acetyl-CoA. Acetaldehyde + CoA + NAD+ <=> Acetyl-CoA + NADH + H+ (R00228, EC 1.2.1.10). Catalysed by acetaldehyde dehydrogenase: ASQ50_09210.
Step 8: New starting compound: 4-Methylcatechol => 2-Hydroxy-5-methyl-cis,cis-muconic semialdehyde. 4-Methylcatechol + Oxygen <=> 2-Hydroxy-5-methyl-cis,cis-muconic semialdehyde (R05295, EC 1.13.11.2). Catalysed by catechol 2,3-dioxygenase: ASQ50_09230.
Step 9: 2-Hydroxy-5-methyl-cis,cis-muconic semialdehyde => 2-Hydroxy-5-methyl-cis,cis-muconate. 2-Hydroxy-5-methyl-cis,cis-muconic semialdehyde + NAD+ + H2O <=> 2-Hydroxy-5-methyl-cis,cis-muconate + NADH + H+ (R05353, EC 1.2.1.85). Catalysed by aminomuconate-semialdehyde/2-hydroxymuconate-6-semialdehyde dehydrogenase: ASQ50_09225.
Step 10: 2-Hydroxy-5-methyl-cis,cis-muconate <=> 2-Oxo-5-methyl-cis-muconate (R05389, EC 5.3.2.6). Catalysed by 4-oxalocrotonate tautomerase: ASQ50_02690, ASQ50_09195.
Step 11: 2-Oxo-5-methyl-cis-muconate => 2-Hydroxy-cis-hex-2,4-dienoate. 2-Oxo-5-methyl-cis-muconate <=> 2-Hydroxy-cis-hex-2,4-dienoate + CO2 (R05374, EC 4.1.1.77). Catalysed by 2-oxo-3-hexenedioate decarboxylase: ASQ50_09200.
- Alternative to steps 9-11: 2-Hydroxy-5-methyl-cis,cis-muconic semialdehyde => 2-Hydroxy-cis-hex-2,4-dienoate. 2-Hydroxy-5-methyl-cis,cis-muconic semialdehyde + H2O <=> Formate + 2-Hydroxy-cis-hex-2,4-dienoate (R05865, EC 3.7.1.9). Catalysed by 2-hydroxymuconate-semialdehyde hydrolase: ASQ50_09220.
Step 12: 2-Hydroxy-cis-hex-2,4-dienoate => 4-Hydroxy-2-oxohexanoic acid. 2-Hydroxy-cis-hex-2,4-dienoate + H2O <=> 4-Hydroxy-2-oxohexanoic acid (R05864, EC 4.2.1.132). Catalysed by 2-oxopent-4-enoate/cis-2-oxohex-4-enoate hydratase: ASQ50_09215.
Step 13: 4-Hydroxy-2-oxohexanoic acid => Pyruvate + Propanal. Reaction R05298. No gene is listed for this step.
Step 14: Propanal => Propanoyl-CoA. Reaction R09097. No gene is listed for this step.

Benzene degradation, benzene => catechol (module M00548, complete in this genome):
Step 1: Benzene => Phenol. Benzene + Oxygen + NADH + H+ <=> Phenol + NAD+ + H2O (R10042, EC 1.14.13.244). Catalysed by phenol/toluene 2-monooxygenase (NADH) P3/A3: ASQ50_09250; phenol/toluene 2-monooxygenase (NADH) P1/A1: ASQ50_09260; phenol/toluene 2-monooxygenase (NADH) P2/A2: ASQ50_09255; phenol/toluene 2-monooxygenase (NADH) P4/A4: ASQ50_09245; phenol/toluene 2-monooxygenase (NADH) P5/A5: ASQ50_09240; phenol/toluene 2-monooxygenase (NADH) P0/A0: ASQ50_09265.
Step 2: Phenol => Catechol. Phenol + Oxygen + NADH + H+ <=> Catechol + NAD+ + H2O (R10043, EC 1.14.13.244). Catalysed by phenol/toluene 2-monooxygenase (NADH) P3/A3: ASQ50_09250; phenol/toluene 2-monooxygenase (NADH) P1/A1: ASQ50_09260; phenol/toluene 2-monooxygenase (NADH) P2/A2: ASQ50_09255; phenol/toluene 2-monooxygenase (NADH) P4/A4: ASQ50_09245; phenol/toluene 2-monooxygenase (NADH) P5/A5: ASQ50_09240; phenol/toluene 2-monooxygenase (NADH) P0/A0: ASQ50_09265.

Further reactions:
- trans-Cinnamate => cis-3-(3-Carboxyethenyl)-3,5-cyclohexadiene-1,2-diol. trans-Cinnamate + Oxygen + NADH + H+ <=> cis-3-(3-Carboxyethenyl)-3,5-cyclohexadiene-1,2-diol + NAD+ (R06783, EC 1.14.12.19). Catalysed by 3-phenylpropionate/trans-cinnamate dioxygenase ferredoxin reductase component: ASQ50_08920.
- 2,3-Dihydroxytoluene => 2-Hydroxy-6-keto-2,4-heptadienoate. 2,3-Dihydroxytoluene + Oxygen <=> 2-Hydroxy-6-keto-2,4-heptadienoate (R04089, EC 1.13.11.2). Catalysed by catechol 2,3-dioxygenase: ASQ50_09230.
- Toluene => o-Cresol. Toluene + Oxygen + NADH + H+ <=> o-Cresol + NAD+ + H2O (R03560, EC 1.14.13.243). Catalysed by phenol/toluene 2-monooxygenase (NADH) P3/A3: ASQ50_09250; phenol/toluene 2-monooxygenase (NADH) P1/A1: ASQ50_09260; phenol/toluene 2-monooxygenase (NADH) P2/A2: ASQ50_09255; phenol/toluene 2-monooxygenase (NADH) P4/A4: ASQ50_09245; phenol/toluene 2-monooxygenase (NADH) P5/A5: ASQ50_09240; phenol/toluene 2-monooxygenase (NADH) P0/A0: ASQ50_09265.
- o-Cresol => 2,3-Dihydroxytoluene. o-Cresol + Oxygen + NADH + H+ <=> 2,3-Dihydroxytoluene + NAD+ + H2O (R03608, EC 1.14.13.243). Catalysed by phenol/toluene 2-monooxygenase (NADH) P3/A3: ASQ50_09250; phenol/toluene 2-monooxygenase (NADH) P1/A1: ASQ50_09260; phenol/toluene 2-monooxygenase (NADH) P2/A2: ASQ50_09255; phenol/toluene 2-monooxygenase (NADH) P4/A4: ASQ50_09245; phenol/toluene 2-monooxygenase (NADH) P5/A5: ASQ50_09240; phenol/toluene 2-monooxygenase (NADH) P0/A0: ASQ50_09265.
- Phenol => 4-Hydroxybenzoate. 4-Hydroxybenzoate <=> Phenol + CO2 (R01238, EC 4.1.1.61). Catalysed by flavin prenyltransferase: ASQ50_15895.
- 3-Vinylcatechol => 2-Hydroxy-6-oxoocta-2,4,7-trienoate. 3-Vinylcatechol + Oxygen <=> 2-Hydroxy-6-oxoocta-2,4,7-trienoate (R05404, EC 1.13.11.2). Catalysed by catechol 2,3-dioxygenase: ASQ50_09230.
- 2-Hydroxy-6-oxoocta-2,4,7-trienoate => Acrylic acid + 2-Hydroxy-2,4-pentadienoate. 2-Hydroxy-6-oxoocta-2,4,7-trienoate + H2O <=> 2-Hydroxy-2,4-pentadienoate + Acrylic acid (R05362, EC 3.7.1.9). Catalysed by 2-hydroxymuconate-semialdehyde hydrolase: ASQ50_09220.
- Phenylpropanoate => cis-3-(Carboxy-ethyl)-3,5-cyclo-hexadiene-1,2-diol. Phenylpropanoate + Oxygen + NADH + H+ <=> cis-3-(Carboxy-ethyl)-3,5-cyclo-hexadiene-1,2-diol + NAD+ (R06782, EC 1.14.12.19). Catalysed by 3-phenylpropionate/trans-cinnamate dioxygenase ferredoxin reductase component: ASQ50_08920.
- 1-Hydroxymethylnaphthalene => 1-Naphthaldehyde. 1-Hydroxymethylnaphthalene + NAD+ <=> 1-Naphthaldehyde + NADH + H+ (R06917, EC 1.1.1.1). Catalysed by S-(hydroxymethyl)glutathione dehydrogenase / alcohol dehydrogenase: ASQ50_09590.
- (2-Naphthyl)methanol => 2-Naphthaldehyde. (2-Naphthyl)methanol + NAD+ <=> 2-Naphthaldehyde + NADH + H+ (R06927, EC 1.1.1.1). Catalysed by S-(hydroxymethyl)glutathione dehydrogenase / alcohol dehydrogenase: ASQ50_09590.

Modules complete in this genome:
- Benzene degradation, benzene => catechol (M00548)
- Catechol meta-cleavage, catechol => acetyl-CoA / 4-methylcatechol => propanoyl-CoA (M00569)
